# Pantothenate and CoA biosynthesis - Ruegeria sp. AD91A
KEGG pathway rua00770
Organism: Ruegeria sp. AD91A (Prokaryotes > Bacteria > Alphaproteobacteria > Ruegeria)
Derived from the reference map by orthology, which does not show that the pathway is active here.
Class: Metabolism > Metabolism of cofactors and vitamins

## Coenzyme A biosynthesis, pantothenate => CoA (module M00120, complete in this genome)
(1) Pantothenate => D-4'-Phosphopantothenate. ATP + Pantothenate <=> ADP + D-4'-Phosphopantothenate (R03018, EC 2.7.1.33). Catalysed by type III pantothenate kinase: D1823_02185.
(2) D-4'-Phosphopantothenate => (R)-4'-Phosphopantothenoyl-L-cysteine. CTP + D-4'-Phosphopantothenate + L-Cysteine <=> CMP + Diphosphate + (R)-4'-Phosphopantothenoyl-L-cysteine (R04231, EC 6.3.2.5). Catalysed by phosphopantothenoylcysteine decarboxylase / phosphopantothenate---cysteine ligase: coaBC (D1823_11920).
(3) (R)-4'-Phosphopantothenoyl-L-cysteine => Pantetheine 4'-phosphate. (R)-4'-Phosphopantothenoyl-L-cysteine <=> Pantetheine 4'-phosphate + CO2 (R03269, EC 4.1.1.36). Catalysed by phosphopantothenoylcysteine decarboxylase / phosphopantothenate---cysteine ligase: coaBC.
(4) Pantetheine 4'-phosphate <=> Dephospho-CoA. ATP + Pantetheine 4'-phosphate <=> Diphosphate + Dephospho-CoA (R03035, EC 2.7.7.3). Catalysed by pantetheine-phosphate adenylyltransferase: D1823_06055.
(5) Dephospho-CoA => CoA. ATP + Dephospho-CoA <=> ADP + CoA (R00130, EC 2.7.1.24). Catalysed by dephospho-CoA kinase: D1823_14730.

## Pyrimidine degradation, uracil => beta-alanine, thymine => 3-aminoisobutanoate (module M00046, complete in this genome)
(1) Uracil <=> 5,6-Dihydrouracil. 5,6-Dihydrouracil + NAD+ <=> Uracil + NADH + H+ (R00977, EC 1.3.1.1). Catalysed by dihydropyrimidine dehydrogenase (NAD+) subunit PreT: D1823_07210; dihydropyrimidine dehydrogenase (NAD+) subunit PreA: preA (D1823_07200).
(2) 5,6-Dihydrouracil => 3-Ureidopropionate. 5,6-Dihydrouracil + H2O <=> 3-Ureidopropionate (R02269, EC 3.5.2.2). Catalysed by dihydropyrimidinase: hydA (D1823_07185).
(3) 3-Ureidopropionate => beta-Alanine. 3-Ureidopropionate + H2O <=> beta-Alanine + CO2 + Ammonia (R00905, EC 3.5.1.6). Catalysed by beta-ureidopropionase / N-carbamoyl-L-amino-acid hydrolase: D1823_16480, D1823_07190.
(4) New starting compound: Thymine => (R)-5,6-Dihydrothymine. (R)-5,6-Dihydrothymine + NAD+ <=> Thymine + NADH + H+ (R11026, EC 1.3.1.1). Catalysed by dihydropyrimidine dehydrogenase (NAD+) subunit PreT: D1823_07210; dihydropyrimidine dehydrogenase (NAD+) subunit PreA: preA.
(5) (R)-5,6-Dihydrothymine => (R)-3-Ureidoisobutyrate. (R)-5,6-Dihydrothymine + H2O <=> (R)-3-Ureidoisobutyrate (R03055, EC 3.5.2.2). Catalysed by dihydropyrimidinase: hydA.
(6) (R)-3-Ureidoisobutyrate => (R)-3-Amino-2-methylpropanoate. (R)-3-Ureidoisobutyrate + H2O <=> (R)-3-Amino-2-methylpropanoate + CO2 + Ammonia (R04666, EC 3.5.1.6). Catalysed by beta-ureidopropionase / N-carbamoyl-L-amino-acid hydrolase: D1823_16480, D1823_07190.

## Pantothenate biosynthesis, valine/L-aspartate => pantothenate (module M00119, partly present)
(1) L-Valine <=> 3-Methyl-2-oxobutanoic acid. L-Valine + 2-Oxoglutarate <=> 3-Methyl-2-oxobutanoic acid + L-Glutamate (R01214, EC 2.6.1.42). Catalysed by branched-chain amino acid aminotransferase: D1823_11995, D1823_15220.
(2) 3-Methyl-2-oxobutanoic acid => 2-Dehydropantoate. 5,10-Methylenetetrahydrofolate + 3-Methyl-2-oxobutanoic acid + H2O <=> Tetrahydrofolate + 2-Dehydropantoate (R01226, EC 2.1.2.11). Catalysed by 3-methyl-2-oxobutanoate hydroxymethyltransferase: panB (D1823_15910).
(3) 2-Dehydropantoate <=> (R)-Pantoate. (R)-Pantoate + NADP+ <=> 2-Dehydropantoate + NADPH + H+ (R02472, EC 1.1.1.169). Catalysed by 2-dehydropantoate 2-reductase: D1823_09355.
(4) New starting compound: L-Aspartate => beta-Alanine. Reaction R00489. No gene is listed for this step.
(5) (R)-Pantoate + beta-Alanine => Pantothenate. ATP + (R)-Pantoate + beta-Alanine <=> AMP + Diphosphate + Pantothenate (R02473, EC 6.3.2.1). Catalysed by pantoate--beta-alanine ligase: D1823_15905.

## Further reactions
* 3-Aminopropanal => beta-Alanine. 3-Aminopropanal + NAD+ + H2O <=> beta-Alanine + NADH + H+ (R00904, EC 1.2.1.3). Catalysed by aldehyde dehydrogenase (NAD+): D1823_16210, D1823_16370, D1823_15940.
* Pantetheine 4'-phosphate <=> Dephospho-CoA. Dephospho-CoA + H2O <=> Pantetheine 4'-phosphate + AMP (R03036, EC 3.6.1.9). Catalysed by nucleoside triphosphate diphosphatase: D1823_04025.
* CoA + Apo-[acyl-carrier protein] => Acyl-carrier protein + Adenosine 3',5'-bisphosphate. CoA + Apo-[acyl-carrier protein] <=> Adenosine 3',5'-bisphosphate + Acyl-carrier protein (R01625, EC 2.7.8.7). Catalysed by holo-[acyl-carrier protein] synthase: D1823_10555.
* Pyruvate => (S)-2-Acetolactate. (S)-2-Acetolactate + CO2 <=> 2 Pyruvate (R00226, EC 2.2.1.6). Catalysed by acetolactate synthase I/II/III large subunit: D1823_20605, D1823_08565, D1823_09025, D1823_03690, D1823_17935; acetolactate synthase I/III small subunit: D1823_03685.
* (S)-2-Acetolactate => (R)-2,3-Dihydroxy-3-methylbutanoate. (R)-2,3-Dihydroxy-3-methylbutanoate + NADP+ <=> (S)-2-Acetolactate + NADPH + H+ (R04439, EC 1.1.1.86). Catalysed by ketol-acid reductoisomerase: D1823_07505.
* (R)-2,3-Dihydroxy-3-methylbutanoate => 3-Methyl-2-oxobutanoic acid. (R)-2,3-Dihydroxy-3-methylbutanoate <=> 3-Methyl-2-oxobutanoic acid + H2O (R04441, EC 4.2.1.9). Catalysed by dihydroxy-acid dehydratase: D1823_14220.
* Pantetheine => Pantetheine 4'-phosphate. ATP + Pantetheine <=> ADP + Pantetheine 4'-phosphate (R02971, EC 2.7.1.33). Catalysed by type III pantothenate kinase: D1823_02185.
* N-((R)-Pantothenoyl)-L-cysteine => (R)-4'-Phosphopantothenoyl-L-cysteine. ATP + N-((R)-Pantothenoyl)-L-cysteine <=> ADP + (R)-4'-Phosphopantothenoyl-L-cysteine (R04391, EC 2.7.1.33). Catalysed by type III pantothenate kinase: D1823_02185.

## Modules complete in this genome
* Valine/isoleucine biosynthesis, pyruvate => valine / 2-oxobutanoate => isoleucine (M00019)
* Pyrimidine degradation, uracil => beta-alanine, thymine => 3-aminoisobutanoate (M00046)
* Coenzyme A biosynthesis, pantothenate => CoA (M00120)
